Bacteria_sp_5 (MetabioinfomicsLab/Sanguineti_2025_code): map01110 (part 2 of 2)
Organism: an organism or community that the file does not name
183 reactions and 86 genes.

97. S-adenosyl-L-methionine:2-nonaprenyl-3-methyl-5-hydroxy-6-methoxy-1,4-benzoquinone 3-O-methyltransferase (rxn05003_c0), EC 2.1.1.64
   S-Adenosyl-L-methionine + 3-Demethylubiquinone-9 <-> S-Adenosyl-homocysteine + Ubiquinone-9  (cytosol)
   Genes: mca_mca_bin_89263_contig_1152_1674_550
   KEGG R07235; MetaNetX MNXR110921

98. 5-demethylubiquinone-8 methyltransferase (rxn08353_c0), EC 2.1.1.64
   S-Adenosyl-L-methionine + 2-Octaprenyl-3-methyl-5-hydroxy-6-methoxy-1,4-benzoquinol <-> H+ + S-Adenosyl-homocysteine + Ubiquinol-8  (cytosol)
   Genes: mca_mca_bin_89263_contig_1152_1674_550
   MetaNetX MNXR97527

99. 3-demethylubiquinone-9 3-o-methyltransferase (rxn11946_c0), EC 2.1.1.64
   S-Adenosyl-L-methionine + 2-Octaprenyl-3-methyl-5-hydroxy-6-methoxy-1,4-benzoquinone <-> H+ + S-Adenosyl-homocysteine + Ubiquinone-8  (cytosol)
   Genes: mca_mca_bin_89263_contig_1152_1674_550
   KEGG R05614; MetaNetX MNXR109714

100. R08781 (rxn15785_c0), EC 2.1.1.64
   S-Adenosyl-L-methionine + 2-Polyprenyl-3-methyl-5-hydroxy-6-methoxy-1,4-benzoquinone <-> H+ + S-Adenosyl-homocysteine + Q  (cytosol)
   Genes: mca_mca_bin_89263_contig_1152_1674_550

101. ATP:D-tagatose-6-phosphate 1-phosphotransferase (rxn02314_c0), EC 2.7.1.11
   ATP + D-Tagatose 6-phosphate -> H+ + ADP + D-Tagatose 1,6-biphosphate  (cytosol)
   Genes: mca_mca_bin_89263_contig_21602_49_1221
   KEGG R03236; MetaNetX MNXR102509

102. CTP:D-Tagatose 6-phosphate 1-phosphotransferase (rxn02315_c0), EC 2.7.1.11
   CTP + D-Tagatose 6-phosphate -> H+ + CDP + D-Tagatose 1,6-biphosphate  (cytosol)
   Genes: mca_mca_bin_89263_contig_21602_49_1221
   KEGG R03237; MetaNetX MNXR108039

103. UTP:D-Tagatose 6-phosphate 1-phosphotransferase (rxn02316_c0), EC 2.7.1.11
   UTP + D-Tagatose 6-phosphate -> H+ + UDP + D-Tagatose 1,6-biphosphate  (cytosol)
   Genes: mca_mca_bin_89263_contig_21602_49_1221
   KEGG R03238; MetaNetX MNXR108040

104. ITP:D-Tagatose 6-phosphate 1-phosphotransferase (rxn02317_c0), EC 2.7.1.11
   ITP + D-Tagatose 6-phosphate -> H+ + IDP + D-Tagatose 1,6-biphosphate  (cytosol)
   Genes: mca_mca_bin_89263_contig_21602_49_1221
   KEGG R03239; MetaNetX MNXR108041

105. 4-Trimethylammoniobutanal:NAD+ 1-oxidoreductase (rxn02350_c0), EC 1.2.1.47
   H2O + NAD + 4-Trimethylammoniobutanal <-> 2 H+ + NADH + gamma-butyrobetaine  (cytosol)
   Genes: mca_mca_bin_89263_contig_118634_1313_3
   KEGG R03283; MetaNetX MNXR108074

106. alpha-D-Hexose 1-phosphate 1,6-phosphomutase (rxn02379_c0), EC 5.4.2.2, 2.7.5.1
   alpha-D-Hexose 1-phosphate <-> alpha-D-Hexose 6-phosphate  (cytosol)
   Genes: mca_mca_bin_89263_contig_149586_1728_2855
   KEGG R03319; MetaNetX MNXR108091

107. 1-(2-Carboxyphenylamino)-1-deoxy-D-ribulose-5-phosphate carboxy-lyase(cyclizing) (rxn02507_c0), EC 4.1.1.48
   H+ + 1-(2-carboxyphenylamino)-1-deoxyribulose 5-phosphate -> H2O + CO2 + Indoleglycerol phosphate  (cytosol)
   Genes: mca_mca_bin_89263_contig_52742_1493_753
   KEGG R03508; MetaNetX MNXR100814

108. L-serine hydro-lyase [adding 1-C-(indol-3-yl)glycerol 3-phosphate; L-tryptophan and glyceraldehyde-3-phosphate-forming] (rxn01964_c0), EC 4.2.1.20
   L-Serine + Indoleglycerol phosphate -> H2O + L-Tryptophan + Glyceraldehyde3-phosphate  (cytosol)
   Genes: mca_mca_bin_89263_contig_178666_1022_309 and mca_mca_bin_89263_contig_178666_2251_1076
   KEGG R02722; MetaNetX MNXR104343

109. 3-alpha(S)-Strictosidine tryptamine-lyase (rxn02655_c0), EC 4.3.3.2
   H2O + H+ + Strictosidine -> Tryptamine + Secologanin  (cytosol)
   Genes: mca_mca_bin_89263_contig_140685_778_1551
   KEGG R03738; MetaNetX MNXR108386

110. (1R,6R)-6-hydroxy-2-succinylcyclohexa-2,4-diene-1-carboxylate hydrolyase (2-succinylbenzoate-forming) (rxn02832_c0), EC 4.2.1.113
   SHCHC -> H2O + Succinylbenzoate  (cytosol)
   Genes: mca_mca_bin_89263_contig_38388_1626_2636
   KEGG R04031; MetaNetX MNXR108605

111. O-Succinylbenzoate:CoA ligase (AMP-forming) (rxn02831_c0), EC 6.2.1.26
   ATP + CoA + Succinylbenzoate -> PPi + H+ + AMP + Succinylbenzoyl-CoA  (cytosol)
   Genes: mca_mca_bin_89263_contig_158187_39_1421
   KEGG R04030; MetaNetX MNXR104612

112. 1-(5-phospho-D-ribosyl)-AMP 1,6-hydrolase (rxn02835_c0), EC 3.5.4.19
   H2O + Phosphoribosyl-AMP <-> phosphoribosylformiminoaicar-phosphate  (cytosol)
   Genes: mca_mca_bin_89263_contig_24872_3013_4485
   KEGG R04037; MetaNetX MNXR103154

113. 3-Phospho-D-erythronate hydro-lyase (rxn02936_c0), EC 4.2.1.11
   3-Phospho-D-erythronate <-> H2O + Phosphoenol-4-deoxy-3-tetrulosonate  (cytosol)
   Genes: mca_mca_bin_89263_contig_77575_2934_3548
   KEGG R04206; MetaNetX MNXR108733

114. 3-Isopropylmalate:NAD+ oxidoreductase (rxn03062_c0), EC 1.1.1.85
   NAD + 3-Isopropylmalate <-> H+ + NADH + 2-isopropyl-3-oxosuccinate  (cytosol)
   Genes: mca_mca_bin_89263_contig_47226_948_1
   KEGG R04426; MetaNetX MNXR100878

115. 1-(5-Phosphoribosyl)-5-amino-4-carboxyimidazole:L-aspartate ligase (ADP-forming) (rxn03147_c0), EC 6.3.2.6
   ATP + L-Aspartate + 5'-Phosphoribosyl-4-carboxy-5-aminoimidazole -> Phosphate + H+ + ADP + SAICAR  (cytosol)
   Genes: mca_mca_bin_89263_contig_141944_6176_5343
   MetaNetX MNXR103158

116. ATP:L-selenomethione S-adenosyltransferase (rxn03264_c0), EC 2.5.1.6, 2.4.2.13
   H2O + ATP + Selenomethionine -> PPi + Phosphate + H+ + Se-Adenosylselenomethionine  (cytosol)
   Genes: mca_mca_bin_89263_contig_123230_614_3
   KEGG R04771; MetaNetX MNXR104321

117. O-Acetylhomoserine succinate-lyase (adding cysteine) (rxn03382_c0), EC 2.5.1.48
   Selenocysteine + O-Acetylhomoserine <-> H+ + Acetate + Selenocystathionine  (cytosol)
   Genes: mca_mca_bin_89263_contig_150162_1130_3

118. O-Acetyl-L-homoserine succinate-lyase (adding cysteine) (rxn02302_c0), EC 2.5.1.48
   L-Cysteine + O-Acetyl-L-homoserine <-> H+ + Acetate + Cystathionine  (cytosol)
   Genes: mca_mca_bin_89263_contig_150162_1130_3

119. Cystathionine L-homocysteine-lyase (deaminating) (rxn00950_c0), EC 4.4.1.8, 4.4.1.13
   H2O + Cystathionine -> Pyruvate + NH3 + Homocysteine  (cytosol)
   Genes: mca_mca_bin_89263_contig_150162_1145_3

120. O4-succinyl-L-homoserine:hydrogen sulfide S-(3-amino-3-carboxypropyl)transferase (rxn05957_c0), EC 2.5.1.48
   H2S + O-Succinyl-L-homoserine <-> Homocysteine + Succinate  (cytosol)
   Genes: mca_mca_bin_89263_contig_150162_1130_3
   KEGG R01288; MetaNetX MNXR104382

121. O-Succinyl-L-homoserine succinate-lyase (adding cysteine) (rxn01816_c0), EC 2.5.1.48
   H+ + Cystathionine + Succinate <-> L-Cysteine + O-Succinyl-L-homoserine  (cytosol)
   Genes: mca_mca_bin_89263_contig_150162_1130_3
   KEGG R02508; MetaNetX MNXR107552

122. L-Cysteine hydrogen-sulfide-lyase (deaminating; pyruvate-forming) (rxn00566_c0), EC 4.4.1.8, 4.4.1.13
   H2O + L-Cysteine -> H+ + Pyruvate + NH3 + H2S  (cytosol)
   KEGG R00782; MetaNetX MNXR96994

123. O-Succinyl-L-homoserine succinate-lyase (adding cysteine) (rxn15395_c0), EC 2.5.1.48
   L-Cysteine + O-Succinyl-L-homoserine <-> H+ + Succinate + (2R)-2-azaniumyl-4-{[(2R)-2-azaniumyl-2-carboxylatoethyl]sulfanyl}butanoate  (cytosol)
   Genes: mca_mca_bin_89263_contig_150162_1130_3

124. O4-succinyl-L-homoserine:L-selenocysteine Se-(3-amino-3-carboxypropyl)transferase (rxn03383_c0), EC 2.5.1.48
   Selenocysteine + O-Succinylhomoserine <-> H+ + Succinate + Selenocystathionine  (cytosol)
   Genes: mca_mca_bin_89263_contig_150162_1130_3

125. Selenocystathionine L-homocysteine-lyase (deaminating) (rxn03379_c0), EC 4.4.1.8, 4.4.1.13
   H2O + Selenocystathionine -> Pyruvate + NH3 + Selenohomocysteine  (cytosol)
   Genes: mca_mca_bin_89263_contig_150162_1145_3
   KEGG R04941; MetaNetX MNXR104316

126. O-phosphorylhomoserine:selenocysteine Se-(3-amino-3-carboxypropyl)transferase (rxn06820_c0), EC 2.5.1.48
   Selenocysteine + O-Phosphorylhomoserine <-> Phosphate + H+ + Selenocystathionine  (cytosol)
   Genes: mca_mca_bin_89263_contig_150162_1130_3
   KEGG R04944; MetaNetX MNXR109239

127. L-cystathionine L-homocysteine-lyase (deaminating; pyruvate-forming) (rxn15166_c0), EC 4.4.1.8, 4.4.1.13
   H2O + (2R)-2-azaniumyl-4-{[(2R)-2-azaniumyl-2-carboxylatoethyl]sulfanyl}butanoate -> Pyruvate + NH3 + Homocysteine  (cytosol)
   Genes: mca_mca_bin_89263_contig_150162_1145_3

128. O-succinylhomoserine lyase (methanethiol) (rxn09948_c0), EC 2.5.1.48
   O-Succinyl-L-homoserine + MTTL -> H+ + L-Methionine + Succinate  (cytosol)
   Genes: mca_mca_bin_89263_contig_150162_1130_3

129. Uroporphyrinogen I carboxy-lyase (rxn03384_c0), EC 4.1.1.37
   4 H+ + UroporphyrinogenI -> 4 CO2 + CoproporphyrinogenI  (cytosol)
   Genes: mca_mca_bin_89263_contig_138743_1830_697 or mca_mca_bin_89263_contig_143089_1541_2509
   KEGG R04972; MetaNetX MNXR105141

130. (R)-2,3-Dihydroxy-3-methylpentanoate hydro-lyase (rxn03437_c0), EC 4.2.1.9
   2,3-Dihydroxy-3-methylvalerate -> H2O + 3MOP  (cytosol)
   Genes: mca_mca_bin_89263_contig_64020_1632_3293

131. rxn03894 (rxn03894_c0), EC 2.5.1.39
   4-Hydroxybenzoate + all-trans-Hexaprenyl diphosphate -> PPi + H+ + 3-Hexaprenyl-4-hydroxybenzoate  (cytosol)
   Genes: mca_mca_bin_89263_contig_26451_1666_2466
   KEGG R05616; MetaNetX MNXR100569

132. 1-Deoxy-D-xylulose-5-phosphate isomeroreductase (rxn03958_c0), EC 1.1.1.267
   NADP + 2-C-methyl-D-erythritol4-phosphate <-> H+ + NADPH + 1-deoxy-D-xylulose5-phosphate  (cytosol)
   Genes: mca_mca_bin_89263_contig_26193_2585_1458
   KEGG R05688; MetaNetX MNXR97830

133. solanesyl-diphosphate:4-hydroxybenzoate nonaprenyltransferase (rxn05034_c0), EC 2.5.1.39
   4-Hydroxybenzoate + Solanesyl diphosphate -> PPi + H+ + Nonaprenyl-4-hydroxybenzoate  (cytosol)
   Genes: mca_mca_bin_89263_contig_26451_1666_2466
   KEGG R07273; MetaNetX MNXR110956

134. D-ribulose 5-phosphate formate-lyase (L-3,4-dihydroxybutan-2-one 4-phosphate-forming) (rxn05040_c0), EC 4.1.99.12
   D-Ribulose5-phosphate -> H+ + Formate + 3-4-dihydroxy-2-butanone4-phosphate  (cytosol)
   Genes: mca_mca_bin_89263_contig_108644_244_1428
   KEGG R07281; MetaNetX MNXR97178

135. 5-amino-6-(D-ribitylamino)uracil butanedionetransferase (rxn03080_c0), EC 2.5.1.78
   4--1-D-Ribitylamino-5-aminouracil + 3-4-dihydroxy-2-butanone4-phosphate <-> 2 H2O + Phosphate + H+ + 6-7-Dimethyl-8--1-D-ribityllumazine  (cytosol)
   Genes: mca_mca_bin_89263_contig_108644_1460_1909
   KEGG R04457; MetaNetX MNXR97501

136. quinone reductase (rxn05747_c0), EC 7.1.1.2, 1.6.5.3
   H+ + NADH + Menaquinone 7 -> NAD + mql7  (cytosol)
   Genes: (mca_mca_bin_89263_contig_123075_4144_3569 or mca_mca_bin_89263_contig_37877_1101_16 or mca_mca_bin_89263_contig_93167_3281_2160 or mca_mca_bin_89263_contig_93167_2069_120 or mca_mca_bin_89263_contig_96491_2263_812) and mca_mca_bin_89263_contig_141469_1223_3

137. (S)-2-Hydroxy-acid:oxygen 2-oxidoreductase (rxn05979_c0), EC 1.1.3.15, 1.1.3.1
   O2 + (S)-2-Hydroxyacid -> H2O2 + 2-Oxo acid  (cytosol)
   Genes: mca_mca_bin_89263_contig_102825_1976_3103
   KEGG R01341; MetaNetX MNXR106935

138. 1,4-alpha-D-Glucan:orthophosphate alpha-D-glucosyltransferase (rxn06096_c0), EC 2.4.1.1
   Phosphate + Starch -> Glucose-1-phosphate + Amylose  (cytosol)
   Genes: mca_mca_bin_89263_contig_15744_1502_6

139. ATP:alpha-D-glucose-1-phosphate adenylyltransferase (rxn00695_c0), EC 2.7.7.27
   ATP + Glucose-1-phosphate <-> PPi + ADPglucose  (cytosol)
   Genes: mca_mca_bin_89263_contig_70984_924_4
   KEGG R00948; MetaNetX MNXR100243

140. glycogen synthase (ADPGlc) (rxn08615_c0), EC 2.4.1.21
   ADPglucose + glycogen(n-1) -> ADP + Glycogen  (cytosol)
   Genes: mca_mca_bin_89263_contig_140969_3909_2803

141. alpha-D-Glucose 1-phosphate 1,6-phosphomutase (rxn00704_c0), EC 5.4.2.2, 2.7.5.1
   Glucose-1-phosphate <-> D-glucose-6-phosphate  (cytosol)
   Genes: mca_mca_bin_89263_contig_149586_1728_2855
   KEGG R08639; MetaNetX MNXR102548

142. glycogen phosphorylase (rxn10363_c0), EC 2.4.1.1
   Phosphate + branching glycogen <-> Glucose-1-phosphate + glycogen(n-1)branch  (cytosol)
   Genes: mca_mca_bin_89263_contig_15744_1502_6

143. alpha-D-glucose 1,6-phosphomutase (rxn12204_c0), EC 5.4.2.2, 2.7.5.1
   Glucose-1-phosphate <-> beta-D-Glucose 6-phosphate  (cytosol)
   Genes: mca_mca_bin_89263_contig_149586_1728_2855

144. rxn90051_c0, EC 2.4.1.21
   H2O + 4 ATP + 4 Glucose-1-phosphate -> 4 PPi + 4 ADP + glycogen(n-1)  (cytosol)
   Genes: mca_mca_bin_89263_contig_140969_3909_2803

145. RS-CH2-CH(NH3+)COO- thiol-lyase (deaminating) (rxn06404_c0), EC 4.4.1.8, 4.4.1.13
   H2O + H+ + S-Aryl-L-cysteine -> Pyruvate + NH3 + RSH  (cytosol)
   Genes: mca_mca_bin_89263_contig_150162_1145_3
   KEGG R03528; MetaNetX MNXR108231

146. NADH:quinone oxidoreductase (rxn07251_c0), EC 1.6.5.2
   H+ + NADH + Chinone -> NAD + Quinol  (cytosol)
   Genes: mca_mca_bin_89263_contig_129135_2960_2520 and mca_mca_bin_89263_contig_129135_1624_506 and mca_mca_bin_89263_contig_93167_3281_2160 and mca_mca_bin_89263_contig_93167_2069_6 and mca_mca_bin_89263_contig_96491_2263_812

147. quinone reductase (rxn08976_c0), EC 7.1.1.2, 1.6.5.3
   H+ + NADH + 2-Demethylmenaquinone 8 -> NAD + 2-Demethylmenaquinol 8  (cytosol)
   Genes: (mca_mca_bin_89263_contig_123075_4144_3569 or mca_mca_bin_89263_contig_37877_1101_16 or mca_mca_bin_89263_contig_93167_3281_2160 or mca_mca_bin_89263_contig_93167_2069_120 or mca_mca_bin_89263_contig_96491_2263_812) and mca_mca_bin_89263_contig_141469_1223_3

148. quinone reductase (rxn08977_c0), EC 1.6.5.2
   H+ + NADPH + Ubiquinone-8 -> NADP + Ubiquinol-8  (cytosol)
   Genes: mca_mca_bin_89263_contig_129135_2960_2520 and mca_mca_bin_89263_contig_129135_1624_506 and mca_mca_bin_89263_contig_93167_3281_2160 and mca_mca_bin_89263_contig_93167_2069_6 and mca_mca_bin_89263_contig_96491_2263_812

149. quinone reductase (rxn08979_c0), EC 1.6.5.2
   H+ + NADPH + 2-Demethylmenaquinone 8 -> NADP + 2-Demethylmenaquinol 8  (cytosol)
   Genes: mca_mca_bin_89263_contig_129135_2960_2520 and mca_mca_bin_89263_contig_129135_1624_506 and mca_mca_bin_89263_contig_93167_3281_2160 and mca_mca_bin_89263_contig_93167_2069_6 and mca_mca_bin_89263_contig_96491_2263_812

150. dihydroxy-acid dehydratase (2,3-dihydroxy-3-methylpentanoate) (rxn09889_c0), EC 4.2.1.9
   2,3-Dihydroxy-3-methylvalerate -> H2O + (R)-2-Oxo-3-methylpentanoate  (cytosol)
   Genes: mca_mca_bin_89263_contig_64020_1632_3293

151. 2,5-diamino-6-ribitylamino-4(3H)-pyrimidinone 5'-phosphate deaminase (rxn10506_c0), EC 3.5.4.26
   H2O + H+ + 2,5-diamino-6-ribitylamino-4(3H)-pyrimidinone 5'-phosphate -> NH3 + 5-Amino-6--5-phosphoribitylaminouracil  (cytosol)
   Genes: mca_mca_bin_89263_contig_116626_1047_22
   KEGG R09377; MetaNetX MNXR112805

152. quinone reductase (rxn10995_c0), EC 1.6.5.2
   H+ + NADPH + Menaquinone6 -> NADP + Menaquinol6  (cytosol)
   Genes: mca_mca_bin_89263_contig_129135_2960_2520 and mca_mca_bin_89263_contig_129135_1624_506 and mca_mca_bin_89263_contig_93167_3281_2160 and mca_mca_bin_89263_contig_93167_2069_6 and mca_mca_bin_89263_contig_96491_2263_812

153. 3-isopropylmalate dehydrogenase (rxn11245_c0), EC 1.1.1.85
   NAD + 3-Isopropylmalate -> CO2 + NADH + 4MOP  (cytosol)
   Genes: mca_mca_bin_89263_contig_47226_948_1
   KEGG R10052; MetaNetX MNXR113436

154. 6-thioinosine 5'-monophosphate:NAD+ oxidoreductase (rxn11768_c0), EC 1.1.1.205, 1.2.1.14
   H2O + NAD + 6-Thioinosine 5'-monophosphate <-> H+ + NADH + 6-Thioxanthine 5'-monophosphate  (cytosol)
   Genes: mca_mca_bin_89263_contig_131017_3_1172
   KEGG R08240; MetaNetX MNXR95106

155. D-Ribose 1,5-phosphomutase (rxn15115_c0), EC 5.4.2.2, 2.7.5.1
   Ribose 1-phosphate <-> alpha-D-Ribose 5-phosphate  (cytosol)
   Genes: mca_mca_bin_89263_contig_149586_1728_2855

156. citrate hydroxymutase (rxn15171_c0), EC 4.2.1.3, 4.2.1.4
   Citrate <-> D-threo-Isocitric acid  (cytosol)

157. isocitrate dehydrogenase (NAD+) (rxn27955_c0), EC 1.1.1.286, 1.1.1.41
   NAD + D-threo-Isocitric acid -> CO2 + NADH + 2-Oxoglutarate  (cytosol)
   Genes: (mca_mca_bin_89263_contig_106570_1_927 or mca_mca_bin_89263_contig_47226_963_64) and mca_mca_bin_89263_contig_74172_82_933

158. citrate hydroxymutase (rxn15172_c0), EC 4.2.1.3, 4.2.1.4
   Citrate <-> D-erythro-Isocitric acid  (cytosol)

159. D-mannose-6-phosphate aldose-ketose-isomerase (rxn15270_c0), EC 5.3.1.8
   D-mannose-6-phosphate <-> 6-O-phosphonato-beta-D-fructofuranose  (cytosol)
   Genes: mca_mca_bin_89263_contig_149586_501_1664

160. CTP:D-fructose-6-phosphate 1-phosphotransferase (rxn15063_c0), EC 2.7.1.11
   CTP + 6-O-phosphonato-beta-D-fructofuranose -> H+ + CDP + 1,6-di-O-phosphonato-beta-D-fructofuranose  (cytosol)
   Genes: mca_mca_bin_89263_contig_21602_49_1221

161. 6-deoxy-5-ketofructose 1-phosphate synthase (rxn20827_c0), EC 2.2.1.11
   2-Oxopropanal + 1,6-di-O-phosphonato-beta-D-fructofuranose -> Glyceraldehyde3-phosphate + 6-deoxy-5-ketofructose 1-phosphate  (cytosol)
   Genes: mca_mca_bin_89263_contig_86435_468_1517

162. UTP:D-fructose-6-phosphate 1-phosphotransferase (rxn15065_c0), EC 2.7.1.11
   UTP + 6-O-phosphonato-beta-D-fructofuranose -> H+ + UDP + 1,6-di-O-phosphonato-beta-D-fructofuranose  (cytosol)
   Genes: mca_mca_bin_89263_contig_21602_49_1221

163. ITP:D-fructose-6-phosphate 1-phosphotransferase (rxn15066_c0), EC 2.7.1.11
   ITP + 6-O-phosphonato-beta-D-fructofuranose -> H+ + IDP + 1,6-di-O-phosphonato-beta-D-fructofuranose  (cytosol)
   Genes: mca_mca_bin_89263_contig_21602_49_1221

164. ATP:D-fructose-6-phosphate 1-phosphotransferase (rxn15493_c0), EC 2.7.1.11
   ATP + 6-O-phosphonato-beta-D-fructofuranose -> H+ + ADP + 1,6-di-O-phosphonato-beta-D-fructofuranose  (cytosol)
   Genes: mca_mca_bin_89263_contig_21602_49_1221

165. (R)-2,3-Dihydroxy-3-methylbutanoate hydro-lyase (rxn15467_c0), EC 4.2.1.9
   (2R)-2,3-dihydroxy-3-methylbutanoate -> H2O + 3-Methyl-2-oxobutanoate  (cytosol)
   Genes: mca_mca_bin_89263_contig_64020_1632_3293

166. O-phosphorylhomoserine:selenocysteine Se-(3-amino-3-carboxypropyl)transferase (rxn15500_c0), EC 2.5.1.48
   Selenocysteine + O-Phospho-L-homoserine -> Phosphate + Selenocystathionine  (cytosol)
   Genes: mca_mca_bin_89263_contig_150162_1130_3

167. R06185 (rxn15594_c0), EC 2.4.1.1
   Phosphate + Dextrin -> Glucose-1-phosphate + Amylose  (cytosol)
   Genes: mca_mca_bin_89263_contig_15744_1502_6

168. 2-amino-3,7-dideoxy-D-threo-hept-6-ulosonate dehydrogenase (cyclyzing) (rxn20818_c0), EC 1.4.1.24
   H2O + NAD + 2-Amino-3,7-dideoxy-D-threo-hept-6-ulosonic acid -> H+ + NH3 + NADH + 5-Dehydroquinate  (cytosol)
   Genes: mca_mca_bin_89263_contig_97202_1944_892

169. quinone reductase (rxn36796_c0), EC 1.6.5.2
   H+ + NADPH + 2-demethylmenaquinone-6 -> NADP + 2-[(2E,6E,10E,14E,18E)-3,7,11,15,19,23-hexamethyltetracosa-2,6,10,14,18,22-hexaen-1-yl]naphthalene-1,4-diol  (cytosol)
   Genes: mca_mca_bin_89263_contig_129135_2960_2520 and mca_mca_bin_89263_contig_129135_1624_506 and mca_mca_bin_89263_contig_93167_3281_2160 and mca_mca_bin_89263_contig_93167_2069_6 and mca_mca_bin_89263_contig_96491_2263_812

170. quinone reductase (rxn36797_c0), EC 1.6.5.2
   H+ + NADH + 2-demethylmenaquinone-6 -> NAD + 2-[(2E,6E,10E,14E,18E)-3,7,11,15,19,23-hexamethyltetracosa-2,6,10,14,18,22-hexaen-1-yl]naphthalene-1,4-diol  (cytosol)
   Genes: mca_mca_bin_89263_contig_129135_2960_2520 and mca_mca_bin_89263_contig_129135_1624_506 and mca_mca_bin_89263_contig_93167_3281_2160 and mca_mca_bin_89263_contig_93167_2069_6 and mca_mca_bin_89263_contig_96491_2263_812

171. quinone reductase (rxn36810_c0), EC 1.6.5.2
   H+ + NADH + Menaquinone6 -> NAD + Menaquinol6  (cytosol)
   Genes: mca_mca_bin_89263_contig_129135_2960_2520 and mca_mca_bin_89263_contig_129135_1624_506 and mca_mca_bin_89263_contig_93167_3281_2160 and mca_mca_bin_89263_contig_93167_2069_6 and mca_mca_bin_89263_contig_96491_2263_812

172. isopentenyl-diphosphate:NAD(P)+ oxidoreductase (rxn04113_c0), EC 1.17.1.2, 1.17.7.4
   H+ + NADPH + 1-Hydroxy-2-methyl-2-butenyl 4-diphosphate -> H2O + NADP + Isopentenyldiphosphate  (cytosol)
   Genes: mca_mca_bin_89263_contig_60832_1109_3

173. (2E,6E)-farnesyl-diphosphate:isopentenyl-diphosphate cistransferase (adding 8 isopentenyl units) (rxn04308_c0), EC 2.5.1.31
   7 Isopentenyldiphosphate + trans,trans,cis-Geranylgeranyl diphosphate -> 7 PPi + 7 H+ + Bactoprenyl diphosphate  (cytosol)
   Genes: mca_mca_bin_89263_contig_145594_774_1481

174. ditrans,hexacis-nonaprenyl-diphosphate:isopentenyl-diphosphate (rxn32623_c0), EC 2.5.1.31
   Isopentenyldiphosphate + ditrans,hexacis-Nonaprenyl diphosphate -> PPi + 3 H+ + all trans Decaprenyl diphosphate  (cytosol)
   Genes: mca_mca_bin_89263_contig_145594_774_1481

175. Di-trans-poly-cis-decaprenylcistransferase (rxn33674_c0), EC 2.5.1.31
   Isopentenyldiphosphate + all trans Decaprenyl diphosphate -> PPi + H+ + Bactoprenyl diphosphate  (cytosol)
   Genes: mca_mca_bin_89263_contig_145594_774_1481

176. ditrans,pentacis-octaprenyl-diphosphate:isopentenyl-diphosphate (rxn32808_c0), EC 2.5.1.31
   Isopentenyldiphosphate + ditrans,pentacis-Octaprenyl diphosphate -> PPi + H+ + ditrans,hexacis-Nonaprenyl diphosphate  (cytosol)
   Genes: mca_mca_bin_89263_contig_145594_774_1481

177. ditrans,tetracis-heptaprenyl-diphosphate:isopentenyl-diphosphate (rxn33047_c0), EC 2.5.1.31
   Isopentenyldiphosphate + ditrans,tetracis-Heptaprenyl diphosphate -> PPi + H+ + ditrans,pentacis-Octaprenyl diphosphate  (cytosol)
   Genes: mca_mca_bin_89263_contig_145594_774_1481

178. ditrans,tricis-hexaprenyl-diphosphate:isopentenyl-diphosphate (rxn33320_c0), EC 2.5.1.31
   Isopentenyldiphosphate + ditrans,tricis-Hexaprenyl diphosphate -> PPi + H+ + ditrans,tetracis-Heptaprenyl diphosphate  (cytosol)
   Genes: mca_mca_bin_89263_contig_145594_774_1481

179. ditrans,dicis-pentaprenyl-diphosphate:isopentenyl-diphosphate (rxn33576_c0), EC 2.5.1.31
   Isopentenyldiphosphate + ditrans,dicis-Pentaprenyl diphosphate -> PPi + H+ + ditrans,tricis-Hexaprenyl diphosphate  (cytosol)
   Genes: mca_mca_bin_89263_contig_145594_774_1481

180. trans,trans,cis-geranylgeranyl-diphosphate:isopentenyl-diphosphate (rxn33834_c0), EC 2.5.1.31
   H+ + Isopentenyldiphosphate + trans,trans,cis-Geranylgeranyl diphosphate -> PPi + ditrans,dicis-Pentaprenyl diphosphate  (cytosol)
   Genes: mca_mca_bin_89263_contig_145594_774_1481

181. dimethyallyl diphosphate:NADP+ oxidoreductase (rxn04996_c0), EC 1.17.1.2, 1.17.7.4
   H+ + NADPH + 1-Hydroxy-2-methyl-2-butenyl 4-diphosphate -> H2O + NADP + DMAPP  (cytosol)
   Genes: mca_mca_bin_89263_contig_60832_1109_3

182. 1-hydroxy-2-methyl-2-(E)-butenyl 4-diphosphate reductase (dmpp) (rxn08352_c0), EC 1.17.1.2, 1.17.7.4
   H2O + NAD + DMAPP -> H+ + NADH + 1-Hydroxy-2-methyl-2-butenyl 4-diphosphate  (cytosol)
   Genes: mca_mca_bin_89263_contig_60832_1109_3

183. isopentenyl-diphosphate:NAD+ oxidoreductase (rxn08756_c0), EC 1.17.1.2, 1.17.7.4
   H+ + NADH + 1-Hydroxy-2-methyl-2-butenyl 4-diphosphate -> H2O + NAD + Isopentenyldiphosphate  (cytosol)
   Genes: mca_mca_bin_89263_contig_60832_1109_3